Mergem of model_cgriseus translated to metanetx (mergem v1.1.0) (natJimenez/eukaryo_methods): Steroid hormone biosynthesis (part 2 of 2)
Organism: an organism or community that the file does not name
121 reactions and 119 genes.
The model file names no subsystems; reactions are grouped by the subsystem or pathway that their identifiers have in BiGG, VMH, KEGG or MetaCyc, so a group may be only a fragment of its pathway.

reaction | equation | compartment | EC | gene rule | PMID
R03091__cytop: Estradiol-17beta + UDP-glucuronate <=> Estradiol-17beta 3-glucuronide + UDP | UDP-glucuronate + Estradiol-17beta ⇌ UDP + Estradiol-17beta 3-glucuronide | cytoplasmic | 2.4.1.17 | EGW05453_1 or EGW05452_1 or EGW12010_1 or EGW12012_1 or EGW05451_1 or EGW00191_1 or EGW12011_1 or EGW05318_1 or EGW06540_1 or EGV91482_1 or EGW13602_1 | -
R01838__cytop: Testosterone + NADP+ <=> Androstenedione + NADPH + H+ | NADP+ + Testosterone ⇌ NADPH + H+ + Androstenedione | cytoplasmic | 1.1.1.51, 1.1.1.64 | EGV99045_1 or I79_000024 or I79_000025 or EGW08046_1 | -
R01836__cytop: Testosterone + NAD+ <=> Androstenedione + NADH + H+ | NAD+ + Testosterone ⇌ NADH + H+ + Androstenedione | cytoplasmic | 1.1.1.239, 1.1.1.51 | EGW09098_1 or I79_000024 or EGV99045_1 or EGW02330_1 or EGW12486_1 or EGW08046_1 or EGW12484_1 or I79_000025 | -
R10242__cytop: 5alpha-Androstane-3,17-dione + NADP+ <=> Androstenedione + NADPH + H+ | 5alpha-Androstane-3,17-dione + NADP+ ⇌ NADPH + H+ + Androstenedione | cytoplasmic | 1.3.1.22 | EGW11601_1 or EGV91996_1 | -
R03408__cytop: Dehydroepiandrosterone + H+ + Oxygen + NADPH <=> 16alpha-Hydroxydehydroepiandrosterone + NADP+ + H2O | Dehydroepiandrosterone + Oxygen + NADPH + H+ ⇌ NADP+ + 16alpha-Hydroxydehydroepiandrosterone + H2O | cytoplasmic | 1.14.14.1 | EGV95175_1 or EGW04814_1 or EGW06424_1 or EGW10541_1 or EGW06420_1 or EGV99309_1 or EGW10540_1 or EGW10677_1 or EGV95894_1 or EGV95895_1 or EGW06426_1 or EGW14145_1 or EGW12471_1 or EGV95492_1 or EGW04178_1 or EGV97799_1 or EGV99122_1 or EGV95893_1 or EGW10542_1 or EGW12120_1 or EGV97335_1 or EGV99123_1 or EGW14816_1 or EGW03088_1 or EGW12122_1 or EGV96296_1 or EGW14144_1 or EGW12818_1 or EGW10673_1 or EGV95496_1 or EGV93386_1 or EGV95494_1 or EGW06423_1 or EGW02097_1 or EGV95172_1 or EGW13195_1 or EGV94226_1 or EGW04815_1 or EGW12817_1 or EGW10674_1 or EGW10678_1 or EGW03894_1 or EGW14815_1 or EGW06425_1 or EGV95173_1 or EGW06422_1 or EGW13565_1 or EGW12186_1 or EGW02827_1 or EGW10545_1 or EGW15275_1 or EGV93515_1 or EGV95491_1 or EGV97337_1 or EGV95493_1 or EGV97526_1 or EGW07350_1 or EGW10675_1 or EGV95174_1 or EGW02098_1 or EGW12121_1 or EGW10676_1 or EGW12472_1 | -
R04678__cytop: 16alpha-Hydroxyandrost-4-ene-3,17-dione + H+ + NADH <=> 16alpha-Hydroxydehydroepiandrosterone + NAD+ | NADH + 16alpha-Hydroxyandrost-4-ene-3,17-dione + H+ ⇌ 16alpha-Hydroxydehydroepiandrosterone + NAD+ | cytoplasmic | 1.1.1.145, 5.3.3.1 | EGW03238_1 or EGW09213_1 or EGW09208_1 or I79_000292 or EGW09208_1 or I79_000292 or EGW03238_1 or EGW09213_1 | -
R03406__cytop: Androstenediol + NAD+ <=> Dehydroepiandrosterone + NADH + H+ | Androstenediol + NAD+ ⇌ Dehydroepiandrosterone + NADH + H+ | cytoplasmic | 1.1.1.51 | I79_000024 or EGW08046_1 or I79_000025 or EGV99045_1 | -
R04844__cytop: 3alpha,20alpha,21-Trihydroxy-5beta-pregnan-11-one + NAD+ <=> 3alpha,21-Dihydroxy-5beta-pregnane-11,20-dione + NADH + H+ | 3alpha,20alpha,21-Trihydroxy-5beta-pregnan-11-one + NAD+ ⇌ 3alpha,21-Dihydroxy-5beta-pregnane-11,20-dione + NADH + H+ | cytoplasmic | 1.1.1.53 | EGV99045_1 or EGW12484_1 or I79_000025 or EGW02330_1 or I79_000024 or EGW12486_1 or EGW12535_1 | -
R04840__cytop: Tetrahydrocorticosterone + NADP+ <=> 3alpha,21-Dihydroxy-5beta-pregnane-11,20-dione + NADPH + H+ | NADP+ + Tetrahydrocorticosterone ⇌ NADPH + 3alpha,21-Dihydroxy-5beta-pregnane-11,20-dione + H+ | cytoplasmic | 1.1.1.146 | EGW02622_1 | -
R08945__cytop: 11beta,17beta-Dihydroxy-4-androsten-3-one + NAD+ <=> 11beta-Hydroxyandrost-4-ene-3,17-dione + NADH + H+ | 11beta,17beta-Dihydroxy-4-androsten-3-one + NAD+ ⇌ 11beta-Hydroxyandrost-4-ene-3,17-dione + NADH + H+ | cytoplasmic | 1.1.1.62 | EGW14484_1 or EGW13114_1 or EGW09098_1 or EGW12486_1 or I79_000025 or EGW02330_1 or EGW08046_1 or EGW06167_1 or EGW05610_1 or I79_000024 or I79_000276 or EGV99045_1 or EGW12484_1 | -
R04758__cytop: 11beta-Hydroxyandrost-4-ene-3,17-dione + NADP+ <=> Adrenosterone + NADPH + H+ | 11beta-Hydroxyandrost-4-ene-3,17-dione + NADP+ ⇌ Adrenosterone + NADPH + H+ | cytoplasmic | 1.1.1.146 | EGW02622_1 | -
R08980__cytop: 11beta,17beta-Dihydroxy-4-androsten-3-one + NADP+ <=> 11beta-Hydroxyandrost-4-ene-3,17-dione + NADPH + H+ | NADP+ + 11beta,17beta-Dihydroxy-4-androsten-3-one ⇌ 11beta-Hydroxyandrost-4-ene-3,17-dione + NADPH + H+ | cytoplasmic | 1.1.1.62 | EGW09098_1 or EGW12486_1 or I79_000276 or EGV99045_1 or I79_000025 or EGW05610_1 or EGW08046_1 or EGW14484_1 or EGW12484_1 or EGW02330_1 or EGW06167_1 or EGW13114_1 or I79_000024 | -
R03980__extr: Estrone 3-sulfate + H2O <=> Sulfate + Estrone | H2O + Estrone 3-sulfate ⇌ Sulfate + Estrone | extracellular | 3.1.6.1 | EGW09274_1 or I79_000458 or EGV98401_1 or EGW09940_1 or EGW11952_1 | -
R02358__extr: Estrone + UDP-glucuronate <=> Estrone glucuronide + UDP | UDP-glucuronate + Estrone ⇌ Estrone glucuronide + UDP | extracellular | 2.4.1.17 | EGW12010_1 or EGW00191_1 or EGW12012_1 or EGW12011_1 or EGW05452_1 or EGW06540_1 or EGV91482_1 or EGW05318_1 or EGW13602_1 or EGW05451_1 or EGW05453_1 | -
R04163__cytop: 21-Hydroxypregnenolone + NAD+ <=> 11-Deoxycorticosterone + NADH + H+ | NAD+ + 21-Hydroxypregnenolone ⇌ 11-Deoxycorticosterone + NADH + H+ | cytoplasmic | 1.1.1.145, 5.3.3.1 | EGW09213_1 or EGW03238_1 or EGW09208_1 or EGW09213_1 or EGW09208_1 or I79_000292 or EGW03238_1 or I79_000292 | -
R08954__cytop: 11-Deoxycorticosterone + NADPH + H+ <=> 5alpha-Dihydrodeoxycorticosterone + NADP+ | NADPH + 11-Deoxycorticosterone + H+ ⇌ 5alpha-Dihydrodeoxycorticosterone + NADP+ | cytoplasmic | 1.3.1.22 | EGV91996_1 or EGW11601_1 | -
R03848__cytop: Corticosterone + NADP+ <=> 11-Dehydrocorticosterone + NADPH + H+ | Corticosterone + NADP+ ⇌ NADPH + 11-Dehydrocorticosterone + H+ | cytoplasmic | 1.1.1.146 | EGW02622_1 | -
R02478__extr: Androsterone + UDP-glucuronate <=> Androsterone glucuronide + UDP | Androsterone + UDP-glucuronate ⇌ Androsterone glucuronide + UDP | extracellular | 2.4.1.17 | EGW00191_1 or EGW12012_1 or EGW05452_1 or EGW05453_1 or EGW05318_1 or EGW13602_1 or EGV91482_1 or EGW12010_1 or EGW06540_1 or EGW05451_1 or EGW12011_1 | -
R03088__nucl: Estradiol-17beta + H+ + Oxygen + NADH <=> 2-Hydroxyestradiol + NAD+ + H2O | H+ + Estradiol-17beta + NADH + Oxygen ⇌ H2O + NAD+ + 2-Hydroxyestradiol | nuclear | 1.14.14.1 | EGW02097_1 or EGW02098_1 or EGW03894_1 or EGV95175_1 or EGV96296_1 or EGW12121_1 or EGW10545_1 or EGV95172_1 or EGV95493_1 or EGW12471_1 or EGV95895_1 or EGV95893_1 or EGW06425_1 or EGW10678_1 or EGW12818_1 or EGW10676_1 or EGW14816_1 or EGW07350_1 or EGW10541_1 or EGV99309_1 or EGW12817_1 or EGV93515_1 or EGV95494_1 or EGV95492_1 or EGW06423_1 or EGV95894_1 or EGW10674_1 or EGW06420_1 or EGW12472_1 or EGV97335_1 or EGW04814_1 or EGV95491_1 or EGW14144_1 or EGV95496_1 or EGV93386_1 or EGV94226_1 or EGV95174_1 or EGV99123_1 or EGW12120_1 or EGW10675_1 or EGW14815_1 or EGW14145_1 or EGW13565_1 or EGW04178_1 or EGW10677_1 or EGV97337_1 or EGW03088_1 or EGW13195_1 or EGW10540_1 or EGW06422_1 or EGV99122_1 or EGW15275_1 or EGV95173_1 or EGW06426_1 or EGW12122_1 or EGV97799_1 or EGW04815_1 or EGW10673_1 or EGW10542_1 or EGW12186_1 or EGV97526_1 or EGW02827_1 or EGW06424_1 | -
R03090__nucl: Estradiol-17beta + H+ + Oxygen + NADPH <=> 2-Hydroxyestradiol + NADP+ + H2O | H+ + Estradiol-17beta + NADPH + Oxygen ⇌ H2O + NADP+ + 2-Hydroxyestradiol | nuclear | 1.14.14.1 | EGV96296_1 or EGW10675_1 or EGV95496_1 or EGW10541_1 or EGV99309_1 or EGW02827_1 or EGW10676_1 or EGV95175_1 or EGW12122_1 or EGV95494_1 or EGW10545_1 or EGV93515_1 or EGW06420_1 or EGW14145_1 or EGW10677_1 or EGW13195_1 or EGW03088_1 or EGV95895_1 or EGW06423_1 or EGW12186_1 or EGW06424_1 or EGW04178_1 or EGW06425_1 or EGV97335_1 or EGW13565_1 or EGV95172_1 or EGV95491_1 or EGV95493_1 or EGV97337_1 or EGW10674_1 or EGW12121_1 or EGV95174_1 or EGW02098_1 or EGW15275_1 or EGW10540_1 or EGW12472_1 or EGW14144_1 or EGW10678_1 or EGV95894_1 or EGW03894_1 or EGV99122_1 or EGV93386_1 or EGW04814_1 or EGV94226_1 or EGW02097_1 or EGV95492_1 or EGW06426_1 or EGV95173_1 or EGW04815_1 or EGW14816_1 or EGV97526_1 or EGV99123_1 or EGW12471_1 or EGW12817_1 or EGW10542_1 or EGW10673_1 or EGW07350_1 or EGV97799_1 or EGW12818_1 or EGW14815_1 or EGW06422_1 or EGW12120_1 or EGV95893_1 | -
R02356__nucl: Estrone + H+ + Oxygen + NADPH <=> 16alpha-Hydroxyestrone + NADP+ + H2O | H+ + Estrone + NADPH + Oxygen ⇌ H2O + 16alpha-Hydroxyestrone + NADP+ | nuclear | 1.14.14.1 | EGV99309_1 or EGW02827_1 or EGW06425_1 or EGW10541_1 or EGV96296_1 or EGV97799_1 or EGW13565_1 or EGW04178_1 or EGW02097_1 or EGV95894_1 or EGV93386_1 or EGW02098_1 or EGW10540_1 or EGV95172_1 or EGV99123_1 or EGV97526_1 or EGV95174_1 or EGW12121_1 or EGW10678_1 or EGV95496_1 or EGW04815_1 or EGV95492_1 or EGW06424_1 or EGW06420_1 or EGW13195_1 or EGW12817_1 or EGV97335_1 or EGW10676_1 or EGW10677_1 or EGW12120_1 or EGV95494_1 or EGV93515_1 or EGV95893_1 or EGW14144_1 or EGV95173_1 or EGW03088_1 or EGV95491_1 or EGW06426_1 or EGW03894_1 or EGW14816_1 or EGW07350_1 or EGW06422_1 or EGV94226_1 or EGW15275_1 or EGW12186_1 or EGW12472_1 or EGV95493_1 or EGW10674_1 or EGW12471_1 or EGW04814_1 or EGV97337_1 or EGW12818_1 or EGV95895_1 or EGW10545_1 or EGW12122_1 or EGW06423_1 or EGW10675_1 or EGW14145_1 or EGV99122_1 or EGW14815_1 or EGW10673_1 or EGV95175_1 or EGW10542_1 | -
R02836__cytop: Cortisol + NADP+ <=> Cortisone + NADPH + H+ | Cortisol + NADP+ ⇌ NADPH + Cortisone + H+ | cytoplasmic | 1.1.1.146 | EGW02622_1 | -
R03980__vacu: Estrone 3-sulfate + H2O <=> Sulfate + Estrone | Estrone 3-sulfate + H2O ⇌ Estrone + Sulfate | vacuole | 3.1.6.1 | I79_000458 or EGW09274_1 or EGV98401_1 or EGW11952_1 or EGW09940_1 | -
R04683__extr: UDP-glucuronate + Estriol <=> UDP + 16-Glucuronide-estriol | UDP-glucuronate + Estriol ⇌ 16-Glucuronide-estriol + UDP | extracellular | 2.4.1.17 | EGW05453_1 or EGW13602_1 or EGW05452_1 or EGW12011_1 or EGW12012_1 or EGW12010_1 or EGV91482_1 or EGW00191_1 or EGW06540_1 or EGW05318_1 or EGW05451_1 | -
R08958__cytop: 5alpha-Pregnan-20alpha-ol-3-one + NADP+ <=> 5alpha-Pregnane-3,20-dione + NADPH + H+ | NADP+ + 5alpha-Pregnan-20alpha-ol-3-one ⇌ NADPH + 5alpha-Pregnane-3,20-dione + H+ | cytoplasmic | 1.1.1.149 | I79_000024 or EGV99045_1 or I79_000025 | -
R04834__mito: Cortol + NAD+ <=> Urocortisol + NADH + H+ | NAD+ + Cortol ⇌ Urocortisol + H+ + NADH | mitochondria | 1.1.1.53 | I79_000025 or EGV99045_1 or EGW12486_1 or EGW12535_1 or EGW12484_1 or I79_000024 or EGW02330_1 | -
R04682__mito: Estriol + NADP+ <=> 16alpha-Hydroxyestrone + NADPH + H+ | Estriol + NADP+ ⇌ NADPH + H+ + 16alpha-Hydroxyestrone | mitochondria | 1.1.1.62 | EGW12486_1 or EGW08046_1 or I79_000276 or EGV99045_1 or EGW05610_1 or I79_000025 or I79_000024 or EGW06167_1 or EGW09098_1 or EGW02330_1 or EGW13114_1 or EGW12484_1 or EGW14484_1 | -
R04681__mito: Estriol + NAD+ <=> 16alpha-Hydroxyestrone + NADH + H+ | Estriol + NAD+ ⇌ H+ + 16alpha-Hydroxyestrone + NADH | mitochondria | 1.1.1.62 | I79_000276 or I79_000024 or EGW12484_1 or I79_000025 or EGW08046_1 or EGW02330_1 or EGW13114_1 or EGW14484_1 or EGW05610_1 or EGW06167_1 or EGW12486_1 or EGW09098_1 or EGV99045_1 | -
R04352__cytop: Etiocholanolone + UDP-glucuronate <=> Etiocholan-3alpha-ol-17-one 3-glucuronide + UDP | UDP-glucuronate + Etiocholanolone ⇌ UDP + Etiocholan-3alpha-ol-17-one 3-glucuronide | cytoplasmic | 2.4.1.17 | EGW06540_1 or EGW05318_1 or EGW00191_1 or EGW12010_1 or EGW12012_1 or EGV91482_1 or EGW13602_1 or EGW05451_1 or EGW05453_1 or EGW12011_1 or EGW05452_1 | -
R02723__extr: Cholesterol + Oxygen + 2 Reduced adrenal ferredoxin + 2 H+ <=> 22(R)-Hydroxycholesterol + H2O + 2 Oxidized adrenal ferredoxin | Cholesterol + Oxygen + 2 Reduced adrenal ferredoxin + 2 H+ ⇌ 2 Oxidized adrenal ferredoxin + 22(R)-Hydroxycholesterol + H2O | extracellular | 1.14.15.6 | EGW02105_1 or EGW02290_1 or EGW11108_1 or EGW13999_1 | -
R04855__extr: 22(R)-Hydroxycholesterol + Oxygen + 2 Reduced adrenal ferredoxin + 2 H+ <=> 20alpha,22beta-Dihydroxycholesterol + H2O + 2 Oxidized adrenal ferredoxin | Oxygen + 2 Reduced adrenal ferredoxin + 22(R)-Hydroxycholesterol + 2 H+ ⇌ 2 Oxidized adrenal ferredoxin + 20alpha,22beta-Dihydroxycholesterol + H2O | extracellular | 1.14.15.6 | EGW02105_1 or EGW02290_1 or EGW13999_1 or EGW11108_1 | -
R04854__extr: 20alpha-Hydroxycholesterol + Oxygen + 2 Reduced adrenal ferredoxin + 2 H+ <=> 20alpha,22beta-Dihydroxycholesterol + H2O + 2 Oxidized adrenal ferredoxin | Oxygen + 2 Reduced adrenal ferredoxin + 2 H+ + 20alpha-Hydroxycholesterol ⇌ 2 Oxidized adrenal ferredoxin + 20alpha,22beta-Dihydroxycholesterol + H2O | extracellular | 1.14.15.6 | EGW13999_1 or EGW02290_1 or EGW02105_1 or EGW11108_1 | -
R03933__extr: 20alpha,22beta-Dihydroxycholesterol + Oxygen + 2 Reduced adrenal ferredoxin + 2 H+ <=> 4-Methylpentanal + Pregnenolone + 2 H2O + 2 Oxidized adrenal ferredoxin | Oxygen + 20alpha,22beta-Dihydroxycholesterol + 2 Reduced adrenal ferredoxin + 2 H+ ⇌ 2 Oxidized adrenal ferredoxin + Pregnenolone + 4-Methylpentanal + 2 H2O | extracellular | 1.14.15.6 | EGW02290_1 or EGW02105_1 or EGW11108_1 or EGW13999_1 | -
R01454__extr: Cholesterol + Oxygen + 2 H+ + 2 Reduced adrenal ferredoxin <=> 20alpha-Hydroxycholesterol + H2O + 2 Oxidized adrenal ferredoxin | Cholesterol + Oxygen + 2 Reduced adrenal ferredoxin + 2 H+ ⇌ 2 Oxidized adrenal ferredoxin + 20alpha-Hydroxycholesterol + H2O | extracellular | 1.14.15.6 | EGW11108_1 or EGW02290_1 or EGW13999_1 or EGW02105_1 | -
R04676__extr: 17alpha,20alpha-Dihydroxycholesterol + 2 Oxygen + 4 H+ + 4 Reduced adrenal ferredoxin <=> 17alpha-Hydroxypregnenolone + 4-Methylpentanal + 3 H2O + 4 Oxidized adrenal ferredoxin | 17alpha,20alpha-Dihydroxycholesterol + 2 Oxygen + 4 Reduced adrenal ferredoxin + 4 H+ ⇌ 4 Oxidized adrenal ferredoxin + 17alpha-Hydroxypregnenolone + 4-Methylpentanal + 3 H2O | extracellular | 1.14.15.6 | EGW02290_1 or EGW02105_1 or EGW13999_1 or EGW11108_1 | -
R03091__extr: Estradiol-17beta + UDP-glucuronate <=> Estradiol-17beta 3-glucuronide + UDP | UDP-glucuronate + Estradiol-17beta ⇌ Estradiol-17beta 3-glucuronide + UDP | extracellular | 2.4.1.17 | EGW00191_1 or EGW06540_1 or EGW05318_1 or EGW05451_1 or EGV91482_1 or EGW05453_1 or EGW12010_1 or EGW12012_1 or EGW05452_1 or EGW12011_1 or EGW13602_1 | -
R02840__cytop: Cortisol + H+ + NADH <=> 11beta,17alpha,21-Trihydroxypregnenolone + NAD+ | Cortisol + NADH + H+ ⇌ NAD+ + 11beta,17alpha,21-Trihydroxypregnenolone | cytoplasmic | 1.1.1.145, 5.3.3.1 | I79_000292 or EGW03238_1 or EGW09213_1 or EGW03238_1 or EGW09208_1 or EGW09208_1 or EGW09213_1 or I79_000292 | -
R04352__extr: Etiocholanolone + UDP-glucuronate <=> Etiocholan-3alpha-ol-17-one 3-glucuronide + UDP | UDP-glucuronate + Etiocholanolone ⇌ Etiocholan-3alpha-ol-17-one 3-glucuronide + UDP | extracellular | 2.4.1.17 | EGW00191_1 or EGW13602_1 or EGV91482_1 or EGW05453_1 or EGW12011_1 or EGW05318_1 or EGW06540_1 or EGW12010_1 or EGW05451_1 or EGW12012_1 or EGW05452_1 | -
R04764__extr: 2-Hydroxyestradiol + S-Adenosyl-L-methionine <=> 2-Methoxy-17beta-estradiol + S-Adenosyl-L-homocysteine | 2-Hydroxyestradiol + S-Adenosyl-L-methionine ⇌ 2-Methoxy-17beta-estradiol + S-Adenosyl-L-homocysteine | extracellular | 2.1.1.6 | EGW14362_1 or EGV97595_1 or EGW14361_1 | -
R04762__extr: 2-Hydroxyestrone + S-Adenosyl-L-methionine <=> 2-Methoxyestrone + S-Adenosyl-L-homocysteine | 2-Hydroxyestrone + S-Adenosyl-L-methionine ⇌ 2-Methoxyestrone + S-Adenosyl-L-homocysteine | extracellular | 2.1.1.6 | EGV97595_1 or EGW14361_1 or EGW14362_1 | -
R04353__extr: 2-Methoxyestrone + UDP-glucuronate <=> 2-Methoxyestrone 3-glucuronide + UDP | UDP-glucuronate + 2-Methoxyestrone ⇌ 2-Methoxyestrone 3-glucuronide + UDP | extracellular | 2.4.1.17 | EGW00191_1 or EGW05451_1 or EGV91482_1 or EGW06540_1 or EGW12011_1 or EGW05453_1 or EGW12010_1 or EGW13602_1 or EGW05318_1 or EGW05452_1 or EGW12012_1 | -
R04354__extr: 2-Methoxy-17beta-estradiol + UDP-glucuronate <=> 2-Methoxy-estradiol-17beta 3-glucuronide + UDP | 2-Methoxy-17beta-estradiol + UDP-glucuronate ⇌ 2-Methoxy-estradiol-17beta 3-glucuronide + UDP | extracellular | 2.4.1.17 | EGW12011_1 or EGW05453_1 or EGW06540_1 or EGW13602_1 or EGW00191_1 or EGV91482_1 or EGW05452_1 or EGW12010_1 or EGW12012_1 or EGW05318_1 or EGW05451_1 | -
R08980__mito: 11beta,17beta-Dihydroxy-4-androsten-3-one + NADP+ <=> 11beta-Hydroxyandrost-4-ene-3,17-dione + NADPH + H+ | 11beta,17beta-Dihydroxy-4-androsten-3-one + NADP+ ⇌ NADPH + 11beta-Hydroxyandrost-4-ene-3,17-dione + H+ | mitochondria | 1.1.1.62 | I79_000025 or EGW08046_1 or EGV99045_1 or EGW09098_1 or EGW06167_1 or EGW13114_1 or EGW02330_1 or EGW14484_1 or I79_000024 or EGW12484_1 or I79_000276 or EGW05610_1 or EGW12486_1 | -
R08945__mito: 11beta,17beta-Dihydroxy-4-androsten-3-one + NAD+ <=> 11beta-Hydroxyandrost-4-ene-3,17-dione + NADH + H+ | NAD+ + 11beta,17beta-Dihydroxy-4-androsten-3-one ⇌ 11beta-Hydroxyandrost-4-ene-3,17-dione + H+ + NADH | mitochondria | 1.1.1.62 | I79_000276 or EGW06167_1 or I79_000024 or EGV99045_1 or EGW13114_1 or I79_000025 or EGW08046_1 or EGW12484_1 or EGW12486_1 or EGW05610_1 or EGW02330_1 or EGW14484_1 or EGW09098_1 | -
R04849__cytop: 11-Deoxycortisol + H+ + NADH <=> 17alpha,21-Dihydroxypregnenolone + NAD+ | NADH + 11-Deoxycortisol + H+ ⇌ 17alpha,21-Dihydroxypregnenolone + NAD+ | cytoplasmic | 1.1.1.145, 5.3.3.1 | I79_000292 or EGW09213_1 or EGW09208_1 or EGW03238_1 or EGW09208_1 or EGW03238_1 or EGW09213_1 or I79_000292 | -
R02497__cytop: Dihydrotestosterone + NADP+ <=> Testosterone + NADPH + H+ | NADP+ + Dihydrotestosterone ⇌ NADPH + Testosterone + H+ | cytoplasmic | 1.3.1.22 | EGV91996_1 or EGW11601_1 | -
R02499__cytop: Testosterone + H+ + NADH <=> Androstenediol + NAD+ | NADH + Testosterone + H+ ⇌ Androstenediol + NAD+ | cytoplasmic | 1.1.1.145, 5.3.3.1 | I79_000292 or EGW09208_1 or EGW09213_1 or I79_000292 or EGW09208_1 or EGW03238_1 or EGW09213_1 or EGW03238_1 | -
R02502__cytop: Testosterone + UDP-glucuronate <=> Testosterone glucuronide + UDP | UDP-glucuronate + Testosterone ⇌ UDP + Testosterone glucuronide | cytoplasmic | 2.4.1.17 | EGW00191_1 or EGW12011_1 or EGW13602_1 or EGV91482_1 or EGW06540_1 or EGW05452_1 or EGW05453_1 or EGW12012_1 or EGW05318_1 or EGW12010_1 or EGW05451_1 | -
R03408__nucl: Dehydroepiandrosterone + H+ + Oxygen + NADPH <=> 16alpha-Hydroxydehydroepiandrosterone + NADP+ + H2O | H+ + Dehydroepiandrosterone + NADPH + Oxygen ⇌ H2O + NADP+ + 16alpha-Hydroxydehydroepiandrosterone | nuclear | 1.14.14.1 | EGW12121_1 or EGW02098_1 or EGV95175_1 or EGW12818_1 or EGV97799_1 or EGV93386_1 or EGV96296_1 or EGW14815_1 or EGV95493_1 or EGV99123_1 or EGV95173_1 or EGV95494_1 or EGW07350_1 or EGV99309_1 or EGV99122_1 or EGW06423_1 or EGV95893_1 or EGW04815_1 or EGW10676_1 or EGW13565_1 or EGW06420_1 or EGW10675_1 or EGW10678_1 or EGV97526_1 or EGV95172_1 or EGV95491_1 or EGW03894_1 or EGW12472_1 or EGV95496_1 or EGW10541_1 or EGV97337_1 or EGV94226_1 or EGW03088_1 or EGW10674_1 or EGW12471_1 or EGW06425_1 or EGW10673_1 or EGW10542_1 or EGW14145_1 or EGW10677_1 or EGW04178_1 or EGV95895_1 or EGW06424_1 or EGW12186_1 or EGV93515_1 or EGW06422_1 or EGW12120_1 or EGV95174_1 or EGV95492_1 or EGW02097_1 or EGW02827_1 or EGW12817_1 or EGW13195_1 or EGW14144_1 or EGV97335_1 or EGW10545_1 or EGW06426_1 or EGV95894_1 or EGW15275_1 or EGW04814_1 or EGW10540_1 or EGW12122_1 or EGW14816_1 | -
R03089__nucl: Estradiol-17beta + H+ + Oxygen + NADPH <=> Estriol + NADP+ + H2O | H+ + Estradiol-17beta + NADPH + Oxygen ⇌ Estriol + H2O + NADP+ | nuclear | 1.14.14.1 | EGW14145_1 or EGW10545_1 or EGW10676_1 or EGW06424_1 or EGW10677_1 or EGV95492_1 or EGW06422_1 or EGV94226_1 or EGV93386_1 or EGV95496_1 or EGV99122_1 or EGV93515_1 or EGV95893_1 or EGV97526_1 or EGW14144_1 or EGV95175_1 or EGW10541_1 or EGW10678_1 or EGW07350_1 or EGV99123_1 or EGW02097_1 or EGW10675_1 or EGW10542_1 or EGW12121_1 or EGV97335_1 or EGW10673_1 or EGW12818_1 or EGV95172_1 or EGW13565_1 or EGW03894_1 or EGW06423_1 or EGW04815_1 or EGW04178_1 or EGW13195_1 or EGW12471_1 or EGW04814_1 or EGW15275_1 or EGW12186_1 or EGV95491_1 or EGW12122_1 or EGV95493_1 or EGW02827_1 or EGV95894_1 or EGW03088_1 or EGW02098_1 or EGV95174_1 or EGV97799_1 or EGV95173_1 or EGW06420_1 or EGW12472_1 or EGW12817_1 or EGV95895_1 or EGW10674_1 or EGW14815_1 or EGW06425_1 or EGW14816_1 or EGW12120_1 or EGV96296_1 or EGW06426_1 or EGW10540_1 or EGV99309_1 or EGV97337_1 or EGV95494_1 | -
R01836__mito: Testosterone + NAD+ <=> Androstenedione + NADH + H+ | NAD+ + Testosterone ⇌ H+ + Androstenedione + NADH | mitochondria | 1.1.1.239 | EGW09098_1 or EGW02330_1 or EGW12484_1 or EGW12486_1 | -
R08959__cytop: 5alpha-Pregnane-3alpha,20alpha-diol + NADP+ <=> Allopregnanolone + NADPH + H+ | NADP+ + 5alpha-Pregnane-3alpha,20alpha-diol ⇌ Allopregnanolone + NADPH + H+ | cytoplasmic | 1.1.1.149 | I79_000024 or I79_000025 or EGV99045_1 | -
R04844__mito: 3alpha,20alpha,21-Trihydroxy-5beta-pregnan-11-one + NAD+ <=> 3alpha,21-Dihydroxy-5beta-pregnane-11,20-dione + NADH + H+ | NAD+ + 3alpha,20alpha,21-Trihydroxy-5beta-pregnan-11-one ⇌ 3alpha,21-Dihydroxy-5beta-pregnane-11,20-dione + H+ + NADH | mitochondria | 1.1.1.53 | EGW12535_1 or I79_000025 or EGV99045_1 or I79_000024 or EGW02330_1 or EGW12484_1 or EGW12486_1 | -
R02352__mito: Estradiol-17beta + NAD+ <=> Estrone + NADH + H+ | NAD+ + Estradiol-17beta ⇌ H+ + Estrone + NADH | mitochondria | 1.1.1.62 | EGW06167_1 or EGW12484_1 or EGW02330_1 or EGW12486_1 or I79_000024 or EGW08046_1 or EGV99045_1 or I79_000276 or EGW13114_1 or EGW14484_1 or EGW09098_1 or EGW05610_1 or I79_000025 | -
R02353__mito: Estradiol-17beta + NADP+ <=> Estrone + NADPH + H+ | Estradiol-17beta + NADP+ ⇌ NADPH + H+ + Estrone | mitochondria | 1.1.1.62 | EGW02330_1 or I79_000276 or EGW06167_1 or I79_000025 or EGV99045_1 or EGW09098_1 or EGW08046_1 or EGW12484_1 or EGW13114_1 or EGW14484_1 or EGW05610_1 or I79_000024 or EGW12486_1 | -
R02503__nucl: Testosterone + [Reduced NADPH---hemoprotein reductase] + Oxygen <=> 7alpha-Hydroxytestosterone + [Oxidized NADPH---hemoprotein reductase] + H2O | Testosterone + [Reduced NADPH---hemoprotein reductase] + Oxygen ⇌ 7alpha-Hydroxytestosterone + [Oxidized NADPH---hemoprotein reductase] + H2O | nuclear | 1.14.14.1 | EGV97337_1 or EGW13565_1 or EGW10675_1 or EGV97526_1 or EGV95895_1 or EGW06424_1 or EGV95173_1 or EGW10542_1 or EGV99309_1 or EGW10545_1 or EGW12120_1 or EGW10541_1 or EGW10674_1 or EGV95493_1 or EGW04815_1 or EGV99122_1 or EGW10673_1 or EGV97335_1 or EGV96296_1 or EGV93386_1 or EGW02097_1 or EGW04178_1 or EGW12471_1 or EGV95175_1 or EGW12818_1 or EGV97799_1 or EGW10676_1 or EGW14815_1 or EGW06425_1 or EGW13195_1 or EGV94226_1 or EGW06420_1 or EGV95496_1 or EGV95494_1 or EGV95491_1 or EGW07350_1 or EGV95893_1 or EGW15275_1 or EGW14816_1 or EGW06423_1 or EGW02098_1 or EGW12121_1 or EGW02827_1 or EGW03088_1 or EGV95172_1 or EGW10540_1 or EGW10678_1 or EGV99123_1 or EGV93515_1 or EGW04814_1 or EGV95492_1 or EGW12817_1 or EGV95894_1 or EGW06426_1 or EGV95174_1 or EGW10677_1 or EGW12472_1 or EGW03894_1 or EGW12122_1 or EGW06422_1 or EGW14144_1 or EGW12186_1 or EGW14145_1 | -
R01842__nucl: Androstenedione + [Reduced NADPH---hemoprotein reductase] + Oxygen <=> 7alpha-Hydroxyandrost-4-ene-3,17-dione + [Oxidized NADPH---hemoprotein reductase] + H2O | Androstenedione + [Reduced NADPH---hemoprotein reductase] + Oxygen ⇌ [Oxidized NADPH---hemoprotein reductase] + H2O + 7alpha-Hydroxyandrost-4-ene-3,17-dione | nuclear | 1.14.14.1 | EGV95496_1 or EGV99123_1 or EGW15275_1 or EGV95491_1 or EGV97526_1 or EGW12472_1 or EGV93386_1 or EGV95893_1 or EGW10540_1 or EGV95895_1 or EGW04178_1 or EGW03088_1 or EGW06422_1 or EGV95174_1 or EGW10675_1 or EGW06420_1 or EGV95493_1 or EGV95494_1 or EGW04814_1 or EGW03894_1 or EGW10674_1 or EGW10673_1 or EGW13195_1 or EGW07350_1 or EGW10541_1 or EGW14145_1 or EGW06426_1 or EGW06424_1 or EGW12122_1 or EGW10678_1 or EGV95492_1 or EGV99122_1 or EGW06423_1 or EGW13565_1 or EGW10677_1 or EGW14144_1 or EGW14815_1 or EGV95894_1 or EGV96296_1 or EGW10545_1 or EGV95175_1 or EGW12121_1 or EGW12186_1 or EGW10542_1 or EGW14816_1 or EGW02827_1 or EGW12471_1 or EGW02097_1 or EGV97799_1 or EGW12120_1 or EGV97337_1 or EGV99309_1 or EGV95173_1 or EGW06425_1 or EGV97335_1 or EGW02098_1 or EGV93515_1 or EGV94226_1 or EGW04815_1 or EGW12818_1 or EGV95172_1 or EGW12817_1 or EGW10676_1 | -
R04834__cytop: Cortol + NAD+ <=> Urocortisol + NADH + H+ | Cortol + NAD+ ⇌ Urocortisol + NADH + H+ | cytoplasmic | 1.1.1.53 | EGW12535_1 or EGW02330_1 or EGV99045_1 or EGW12486_1 or I79_000025 or I79_000024 or EGW12484_1 | -
R02478__cytop: Androsterone + UDP-glucuronate <=> Androsterone glucuronide + UDP | UDP-glucuronate + Androsterone ⇌ UDP + Androsterone glucuronide | cytoplasmic | 2.4.1.17 | EGV91482_1 or EGW06540_1 or EGW05451_1 or EGW05453_1 or EGW12011_1 or EGW13602_1 or EGW05318_1 or EGW12012_1 or EGW00191_1 or EGW05452_1 or EGW12010_1 | -
R04831__cytop: Cortolone + NAD+ <=> Tetrahydrocortisone + NADH + H+ | NAD+ + Cortolone ⇌ Tetrahydrocortisone + NADH + H+ | cytoplasmic | 1.1.1.53 | EGW12535_1 or EGW02330_1 or EGV99045_1 or EGW12486_1 or EGW12484_1 or I79_000024 or I79_000025 | -
R02502__extr: Testosterone + UDP-glucuronate <=> Testosterone glucuronide + UDP | UDP-glucuronate + Testosterone ⇌ Testosterone glucuronide + UDP | extracellular | 2.4.1.17 | EGW12012_1 or EGW13602_1 or EGW05318_1 or EGW05453_1 or EGW12011_1 or EGV91482_1 or EGW00191_1 or EGW05451_1 or EGW06540_1 or EGW12010_1 or EGW05452_1 | -
R04847__mito: Pregnanediol + NAD+ <=> Pregnanolone + NADH + H+ | NAD+ + Pregnanediol ⇌ H+ + Pregnanolone + NADH | mitochondria | 1.1.1.53 | EGW12484_1 or I79_000025 or EGW02330_1 or EGV99045_1 or EGW12535_1 or I79_000024 or EGW12486_1 | -
R04847__cytop: Pregnanediol + NAD+ <=> Pregnanolone + NADH + H+ | NAD+ + Pregnanediol ⇌ Pregnanolone + NADH + H+ | cytoplasmic | 1.1.1.53 | EGW12535_1 or I79_000025 or EGW12484_1 or EGW12486_1 or EGW02330_1 or I79_000024 or EGV99045_1 | -